# Pantothenate and CoA biosynthesis - Corynebacterium diphtheriae VA01
KEGG pathway cdv00770
Organism: Corynebacterium diphtheriae VA01 (Prokaryotes > Bacteria > Actinomycetota > Corynebacterium)
Derived from the reference map by orthology, which does not show that the pathway is active here.
Only part of this genome's gene assignments is listed here.
Class: Metabolism > Metabolism of cofactors and vitamins

Coenzyme A biosynthesis, pantothenate => CoA (module M00120, complete in this genome):
Step 1: Pantothenate => D-4'-Phosphopantothenate. ATP + Pantothenate <=> ADP + D-4'-Phosphopantothenate (R03018, EC 2.7.1.33). Catalysed by type I pantothenate kinase: coaA (CDVA01_0804).
Step 2: D-4'-Phosphopantothenate => (R)-4'-Phosphopantothenoyl-L-cysteine. CTP + D-4'-Phosphopantothenate + L-Cysteine <=> CMP + Diphosphate + (R)-4'-Phosphopantothenoyl-L-cysteine (R04231, EC 6.3.2.5). Catalysed by phosphopantothenoylcysteine decarboxylase / phosphopantothenate---cysteine ligase: dfp (CDVA01_1195).
Step 3: (R)-4'-Phosphopantothenoyl-L-cysteine => Pantetheine 4'-phosphate. (R)-4'-Phosphopantothenoyl-L-cysteine <=> Pantetheine 4'-phosphate + CO2 (R03269, EC 4.1.1.36). Catalysed by phosphopantothenoylcysteine decarboxylase / phosphopantothenate---cysteine ligase: dfp.
Step 4: Pantetheine 4'-phosphate <=> Dephospho-CoA. ATP + Pantetheine 4'-phosphate <=> Diphosphate + Dephospho-CoA (R03035, EC 2.7.7.3). Catalysed by pantetheine-phosphate adenylyltransferase: coaD (CDVA01_1012).
Step 5: Dephospho-CoA => CoA. ATP + Dephospho-CoA <=> ADP + CoA (R00130, EC 2.7.1.24). Catalysed by dephospho-CoA kinase: coaE (CDVA01_1024).

Pantothenate biosynthesis, valine/L-aspartate => pantothenate (module M00119, partly present):
Step 1: L-Valine <=> 3-Methyl-2-oxobutanoic acid. L-Valine + 2-Oxoglutarate <=> 3-Methyl-2-oxobutanoic acid + L-Glutamate (R01214, EC 2.6.1.42). Catalysed by branched-chain amino acid aminotransferase: ilvE (CDVA01_1509).
Step 2: 3-Methyl-2-oxobutanoic acid => 2-Dehydropantoate. 5,10-Methylenetetrahydrofolate + 3-Methyl-2-oxobutanoic acid + H2O <=> Tetrahydrofolate + 2-Dehydropantoate (R01226, EC 2.1.2.11). Catalysed by 3-methyl-2-oxobutanoate hydroxymethyltransferase: panB (CDVA01_2174).
Step 3: 2-Dehydropantoate <=> (R)-Pantoate. (R)-Pantoate + NADP+ <=> 2-Dehydropantoate + NADPH + H+ (R02472, EC 1.1.1.169). Catalysed by 2-dehydropantoate 2-reductase: CDVA01_0823.
Step 4: New starting compound: L-Aspartate => beta-Alanine. Reaction R00489.
Step 5: (R)-Pantoate + beta-Alanine => Pantothenate. ATP + (R)-Pantoate + beta-Alanine <=> AMP + Diphosphate + Pantothenate (R02473, EC 6.3.2.1). Catalysed by pantoate--beta-alanine ligase: panC1 (CDVA01_1825), panC2 (CDVA01_2173).

Further reactions:
CoA + Apo-[acyl-carrier protein] => Acyl-carrier protein + Adenosine 3',5'-bisphosphate. CoA + Apo-[acyl-carrier protein] <=> Adenosine 3',5'-bisphosphate + Acyl-carrier protein (R01625, EC 2.7.8.7). Catalysed by holo-[acyl-carrier protein] synthase: acpS (CDVA01_1692); enterobactin synthetase component D / holo-[acyl-carrier protein] synthase: pptA (CDVA01_1355).
Acyl-carrier protein => Pantetheine 4'-phosphate + Apo-[acyl-carrier protein]. Acyl-carrier protein + H2O <=> Pantetheine 4'-phosphate + Apo-[acyl-carrier protein] (R01623, EC 3.1.4.14). Catalysed by [acyl-carrier-protein] phosphodiesterase: CDVA01_1356.
Pyruvate => (S)-2-Acetolactate. (S)-2-Acetolactate + CO2 <=> 2 Pyruvate (R00226, EC 2.2.1.6). Catalysed by acetolactate synthase I/II/III large subunit: ilvB (CDVA01_0971); acetolactate synthase I/III small subunit: ilvN (CDVA01_0972).
(S)-2-Acetolactate => (R)-2,3-Dihydroxy-3-methylbutanoate. (R)-2,3-Dihydroxy-3-methylbutanoate + NADP+ <=> (S)-2-Acetolactate + NADPH + H+ (R04439, EC 1.1.1.86). Catalysed by ketol-acid reductoisomerase: ilvC (CDVA01_0973).
(R)-2,3-Dihydroxy-3-methylbutanoate => 3-Methyl-2-oxobutanoic acid. (R)-2,3-Dihydroxy-3-methylbutanoate <=> 3-Methyl-2-oxobutanoic acid + H2O (R04441, EC 4.2.1.9). Catalysed by dihydroxy-acid dehydratase: ilvD (CDVA01_0969).
Pantetheine => Pantetheine 4'-phosphate. ATP + Pantetheine <=> ADP + Pantetheine 4'-phosphate (R02971, EC 2.7.1.33). Catalysed by type I pantothenate kinase: coaA.
N-((R)-Pantothenoyl)-L-cysteine => (R)-4'-Phosphopantothenoyl-L-cysteine. ATP + N-((R)-Pantothenoyl)-L-cysteine <=> ADP + (R)-4'-Phosphopantothenoyl-L-cysteine (R04391, EC 2.7.1.33). Catalysed by type I pantothenate kinase: coaA.

Modules complete in this genome:
Valine/isoleucine biosynthesis, pyruvate => valine / 2-oxobutanoate => isoleucine (M00019)
Coenzyme A biosynthesis, pantothenate => CoA (M00120)
